One subsystem of AGORA2 Streptococcus pneumoniae GA04672, a genome-scale metabolic model of Streptococcus pneumoniae GA04672, version 2.01: 9 reactions and 1 gene.

1. 1-deoxy-D-xylulose 5-phosphate synthase, EC 4.1.3.37
   Glyceraldehyde 3-phosphate + H+ + Pyruvate → CO2 + 1-deoxy-D-xylulose 5-phosphate  (cytosol)
   MetaNetX MNXR55306

2. 1-deoxy-D-xylulose reductoisomerase, EC 1.1.1.267
   1-deoxy-D-xylulose 5-phosphate + H+ + NADPH → 2-C-methyl-D-erythritol 4-phosphate + NADP+  (cytosol)

3. 2-C-methyl-D-erythritol 4-phosphate cytidylyltransferase, EC 2.7.7.60
   2-C-methyl-D-erythritol 4-phosphate + CTP + H+ → 4-(cytidine 5-diphospho)-2-C-methyl-D-erythritol + Diphosphate  (cytosol)
   Genes: CN26_RS09030
   MetaNetX MNXR69431

4. 4-(cytidine 5-diphospho)-2-C-methyl-D-erythritol kinase, EC 2.7.1.148
   4-(cytidine 5-diphospho)-2-C-methyl-D-erythritol + ATP → 2-phospho-4-(cytidine 5-diphospho)-2-C-methyl-D-erythritol + ADP + H+  (cytosol)
   MetaNetX MNXR1102

5. 2-C-methyl-D-erythritol 2,4-cyclodiphosphate synthase, EC 4.6.1.12
   2-phospho-4-(cytidine 5-diphospho)-2-C-methyl-D-erythritol → 2-C-methyl-D-erythritol 2,4-cyclodiphosphate + CMP  (cytosol)
   MetaNetX MNXR3474

6. 2C-methyl-D-erythritol 2,4 cyclodiphosphate dehydratase, EC 1.17.7.1
   2-C-methyl-D-erythritol 2,4-cyclodiphosphate + NADH → 1-hydroxy-2-methyl-2-(E)-butenyl 4-diphosphate + H2O + NAD+  (cytosol)
   MetaNetX MNXR55700

7. 1-hydroxy-2-methyl-2-(E)-butenyl 4-diphosphate reductase (dmpp), EC 1.17.1.2
   1-hydroxy-2-methyl-2-(E)-butenyl 4-diphosphate + H+ + NADH → Dimethylallyl diphosphate + H2O + NAD+  (cytosol)
   MetaNetX MNXR68731

8. prenyl transferase, EC 2.5.1.30
   Farnesyl diphosphate + 4 Isopentenyl diphosphate → all-trans-Heptaprenyl diphosphate + 4 Diphosphate  (cytosol)

9. all-trans-Heptaprenyltransferase, EC 2.5.1.90
   all-trans-Heptaprenyl diphosphate + Isopentenyl diphosphate → all-trans-Octaprenyl diphosphate + Diphosphate  (cytosol)
   MetaNetX MNXR74518

Subsystem: Terpenoid backbone biosynthesis